blankName (QuantitativeBiology/ai-hackathon-humangem): Amino sugar and nucleotide sugar metabolism
Organism: Homo sapiens
38 reactions and 32 genes.

1. MAR03986
   2 chitin-component + H2O -> chitobiose  (extracellular)
   Genes: CHIT1 or CHIA
   Evidence: PMID 17267599

2. chitobiose N-acetylglucosaminohydrolase, EC 3.2.1.52
   chitobiose + H2O -> 2 N-acetylglucosamine  (lysosome)
   Genes: HEXB or HEXD or HEXA
   Evidence: PMID 10481922, 2423070, 6219664, 758959

3. UDP-D-glucuronate carboxy-lyase (UDP-D-xylose-forming), EC 4.1.1.35
   H+ + UDP-glucuronate -> CO2 + UDP-xylose  (endoplasmic reticulum)
   Genes: UXS1
   Evidence: PMID 11877387

4. ATP:D-glucosamine 6-phosphotransferase, EC 2.7.1.1
   ATP + glucosamine -> ADP + glucosamine-6-phosphate + H+  (cytosol)
   Genes: GCK or HKDC1 or HK1 or HK2 or HK3
   Evidence: PMID 16906315, 7061426, 7150652, 8717435

5. D-glucosamine-6-phosphate aminohydrolase (ketol isomerizing), EC 3.5.99.6
   glucosamine-6-phosphate + H2O -> fructose-6-phosphate + H+ + NH3  (cytosol)
   Genes: GNPDA1 or GNPDA2
   Evidence: PMID 10481053, 12965206, 14484386, 7577655

6. L-glutamine:D-fructose-6-phosphate isomerase (deaminating), EC 2.6.1.16
   fructose-6-phosphate + glutamine -> glucosamine-6-phosphate + glutamate  (cytosol)
   Genes: GFPT2 or GFPT1
   Evidence: PMID 10806197, 1247594

7. acetyl-CoA:D-glucosamine-6-phosphate N-acetyltransferase, EC 2.3.1.4
   acetyl-CoA + glucosamine-6-phosphate -> CoA + H+ + N-acetylglucosamine-6-phosphate  (cytosol)
   Genes: GNPNAT1
   Evidence: PMID 10777580, 13428743, 2390284

8. N-Acetyl-D-glucosamine-6-phosphate amidohydrolase, EC 3.5.1.25
   H2O + N-acetylglucosamine-6-phosphate -> acetate + glucosamine-6-phosphate  (cytosol)
   Genes: AMDHD2 or CEMP1

9. MAR04631, EC 5.4.2.3
   N-acetylglucosamine-6-phosphate -> N-acetylglucosamine-1-phosphate  (cytosol)
   Genes: PGM3
   Evidence: PMID 11004509, 1149741

10. MAR04158, EC 2.7.7.23
   H+ + N-acetylglucosamine-1-phosphate + UTP -> PPi + UDP-N-acetylglucosamine  (cytosol)
   Genes: UAP1 or UAP1L1
   Evidence: PMID 6303311

11. UDP-N-acetyl-D-glucosamine 4-epimerase, EC 5.1.3.7
   UDP-N-acetyl-D-galactosamine <-> UDP-N-acetylglucosamine  (cytosol)
   Genes: GALE
   Evidence: PMID 11841944, 2820646, 656081

12. UDP-N-acetyl-D-glucosamine 2-epimerase, EC 5.1.3.14
   H2O + UDP-N-acetylglucosamine -> H+ + N-acetyl-D-mannosamine + UDP  (cytosol)
   Genes: GNE
   Evidence: PMID 10431835, 15748884, 3740419, 4337336, 5063602, 5417402, 9305887, 9305888

13. N-acetyl-D-glucosamine 2-epimerase, EC 5.1.3.8
   N-acetyl-D-mannosamine <-> N-acetylglucosamine  (cytosol)
   Genes: RENBP
   Evidence: PMID 10502668, 11098137, 3977862, 3995085, 6303311, 9990133

14. ATP:N-acetyl-D-glucosamine 6-phosphotransferase, EC 2.7.1.59
   ATP + N-acetylglucosamine -> ADP + H+ + N-acetylglucosamine-6-phosphate  (cytosol)
   Genes: NAGK
   Evidence: PMID 10824116, 9523722

15. ATP:N-acyl-D-mannosamine 6-phosphotransferase, EC 2.7.1.60
   ATP + N-acetyl-D-mannosamine -> ADP + H+ + N-acetylmannosamine-6-phosphate  (cytosol)
   Genes: GNE
   Evidence: PMID 10431835, 6303311

16. phosphoenolpyruvate:N-acetyl-D-mannosamine-6-phosphate C-(1-carboxyvinyl)transferase (phosphate-hydrolysing, 2-carboxy-2-oxoethyl-forming), EC 2.5.1.56, 2.5.1.57
   H2O + N-acetylmannosamine-6-phosphate + PEP -> N-acetylneuraminate-9-phosphate + Pi  (cytosol)
   Genes: NANS
   Evidence: PMID 10749855, 11886839, 3977862, 6093772

17. N-Acetylneuraminate 9-phosphate phosphohydrolase, EC 3.1.3.29
   H2O + N-acetylneuraminate-9-phosphate -> N-acetylneuraminate + Pi  (cytosol)
   Genes: NANP
   Evidence: PMID 16237198, 6093772, 6651781

18. N-acetylneuraminate,ferrocytochrome-b5:oxygen oxidoreductase (N-acetyl-hydroxylating), EC 1.14.18.2
   H+ + N-acetylneuraminate + NADH + O2 -> H2O + NAD+ + neungc  (cytosol)
   Evidence: PMID 11522391, 12192086

19. CTP:N-glycoloylneuraminate cytidylyltransferase, EC 2.7.7.43
   CTP + neungc -> CMP-neuNGc + PPi  (cytosol)
   Genes: CMAS
   Evidence: PMID 1577759, 422125, 4288894, 4803836, 9689047

20. CMP-N-acetylneuraminate,ferrocytochrome-b5:oxygen oxidoreductase (N-acetyl-hydroxylating), EC 1.14.18.2
   CMP-neuNGc + H2O + NAD+ -> CMP-N-acetylneuraminate + H+ + NADH + O2  (cytosol)
   Evidence: PMID 11211935, 2249689, 8112313

21. MAR04534, EC 1.14.18.2
   CMP-neuNGc + H2O + NADP+ -> CMP-N-acetylneuraminate + H+ + NADPH + O2  (cytosol)
   Evidence: PMID 10052592, 1964451, 2249689

22. N-Acetylneuraminate pyruvate-lyase (N-acetyl-D-mannosamine-forming)
   N-acetyl-D-mannosamine + pyruvate <-> N-acetylneuraminate  (cytosol)
   Genes: NPL

23. CTP:N-acetylneuraminate cytidylyltransferase, EC 2.7.7.43
   CTP + N-acetylneuraminate -> CMP-N-acetylneuraminate + PPi  (cytosol)
   Genes: CMAS

24. UDP-N-acetyl-D-glucosamine 2-epimerase, EC 5.1.3.14
   H2O + UDP-N-acetylglucosamine -> H+ + N-acetyl-D-mannosamine + UDP  (endoplasmic reticulum)
   Genes: GNE
   Evidence: PMID 10431835, 15748884, 3740419, 4337336, 5063602, 5417402, 9305887, 9305888

25. CTP:N-acetylneuraminate cytidylyltransferase, EC 2.7.7.43
   CTP + N-acetylneuraminate -> CMP-N-acetylneuraminate + PPi  (nucleus)
   Genes: CMAS
   Evidence: PMID 6084482, 9689047

26. dTTP:alpha-D-glucose-1-phosphate thymidylyltransferase
   dTTP + glucose-1-phosphate + H+ -> dTDP-glucose + PPi  (cytosol)

27. dTDPglucose 4,6-hydro-lyase, EC 4.2.1.46
   dTDP-glucose -> 4,6-dideoxy-4-oxo-dTDP-D-glucose + H2O  (cytosol)
   Genes: TGDS

28. dTDP-4-dehydro-6-deoxy-alpha-D-glucose 3,5-epimerase
   4,6-dideoxy-4-oxo-dTDP-D-glucose -> dTDP-4-dehydro-6-deoxy-L-mannose  (cytosol)

29. dTDP-beta-L-rhamnose:NADP+ 4-oxidoreductase
   dTDP-4-dehydro-6-deoxy-L-mannose + H+ + NADPH -> dTDP-6-deoxy-L-mannose + NADP+  (cytosol)

30. dTDPglucose 4-epimerase, EC 5.1.3.2
   dTDP-galactose <-> dTDP-glucose  (cytosol)
   Genes: GALE

31. MAR08366
   ATP + N-acetylgalactosamine -> ADP + H+ + N-acetylgalactosamine-1-phosphate  (cytosol)

32. UTP:N-acetyl-alpha-D-galactosamine-1-phosphate uridylyltransferase
   H+ + N-acetylgalactosamine-1-phosphate + UTP -> PPi + UDP-N-acetyl-D-galactosamine  (cytosol)

33. MAR08367
   ITP + N-acetylgalactosamine -> H+ + IDP + N-acetylgalactosamine-1-phosphate  (cytosol)

34. MAR08371
   H2O + mannose-6-phosphate + PEP -> 3-deoxy-D-glycero-D-galacto-2-nonulosonic acid-9-phosphate + Pi  (cytosol)
   Genes: NANS

35. MAR08372
   3-deoxy-D-glycero-D-galacto-2-nonulosonic acid-9-phosphate + H2O -> 3-deoxy-D-glycero-D-galacto-2-nonulosonic acid + Pi  (cytosol)

36. chitobiose N-acetylglucosaminohydrolase, EC 3.2.1.14
   chitin-component + H2O -> N-acetylglucosamine  (cytosol)
   Genes: MANSC1 or CHI3L1 or CHIT1 or CHIA

37. chitobiose N-acetylglucosaminohydrolase, EC 3.2.1.14
   chitin-component + H2O -> N-acetylglucosamine  (extracellular)
   Genes: CHIA

38. UDP-D-glucuronate carboxy-lyase (UDP-D-xylose-forming), EC 4.1.1.35
   H+ + UDP-glucuronate -> CO2 + UDP-xylose  (Golgi apparatus)
   Genes: UXS1

Genes: CHIT1, CHIA, HEXB, HEXD, HEXA, UXS1, UAP1, UAP1L1, GALE, GNPDA1, GNPDA2, GFPT2, GFPT1, GCK, HKDC1, HK1, HK2, HK3, NAGK, GNE, RENBP, NANS, NANP, CMAS, GNPNAT1, AMDHD2, CEMP1, PGM3, TGDS, NPL, MANSC1, CHI3L1